AGORA 1.03 Streptococcus infantis ATCC 700779: Galactose metabolism
Organism: Streptococcus infantis ATCC 700779
11 reactions and 11 genes.

1. 6-phospho-beta-galactosidase
   H2O + Lactose 6-phosphate <-> 6-Phospho-D-galactose + D-glucose  (cytosol)

2. galactose-6-phosphate isomerase
   6-Phospho-D-galactose <-> D-Tagatose 6-phosphate  (cytosol)
   Genes: g.3632.peg.800 or g.3632.peg.550

3. 6-phospho-beta-galactosidase
   H2O + Lactose 6-phosphate -> 6-Phospho-D-galactose + beta D-glucose  (cytosol)
   Genes: g.3632.peg.482

4. 2-dehydro-3-deoxy-6-phosphogalactonate aldolase, EC 4.1.2.21, 4.1.2.55
   2-Dehydro-3-deoxy-D-galactonate 6-phosphate <-> Glyceraldehyde 3-phosphate + pyruvate  (cytosol)
   Genes: g.3632.peg.1790

5. Tagatose-bisphosphate aldolase, EC 4.1.2.40
   D-Tagatose 1,6-biphosphate <-> Dihydroxyacetone phosphate + Glyceraldehyde 3-phosphate  (cytosol)
   Genes: g.3632.peg.817

6. b-galactosidase, EC 3.2.1.108, 3.2.1.23
   H2O + Lactose -> D-Galactose + D-glucose  (cytosol)
   Genes: (g.3632.peg.208 or g.3632.peg.1710) or (g.3632.peg.1710 or g.3632.peg.208)

7. Galactokinase
   ATP + D-Galactose -> ADP + (2R,3R,4S,5R,6R)-3,4,5-trihydroxy-6-(hydroxymethyl)oxan-2-yl phosphate + H+  (cytosol)
   Genes: g.3632.peg.177

8. Galactose-1-Phosphate Uridylyltransferase, EC 2.7.7.10, 2.7.7.64
   (2R,3R,4S,5R,6R)-3,4,5-trihydroxy-6-(hydroxymethyl)oxan-2-yl phosphate + H+ + UTP <-> Diphosphate + UDP-D-galactose(2-)  (cytosol)
   Genes: g.3632.peg.21

9. UDPglucose 4-Epimerase, EC 5.1.3.2
   UDPglucose <-> UDP-D-galactose(2-)  (cytosol)
   Genes: g.3632.peg.1170

10. UDPglucose-Hexose-1-Phosphate Uridylyltransferase, EC 2.7.7.12
   (2R,3R,4S,5R,6R)-3,4,5-trihydroxy-6-(hydroxymethyl)oxan-2-yl phosphate + UDPglucose <-> D-Glucose 1-phosphate + UDP-D-galactose(2-)  (cytosol)

11. UTP-Glucose-1-Phosphate Uridylyltransferase
   D-Glucose 1-phosphate + H+ + UTP <-> Diphosphate + UDPglucose  (cytosol)
   Genes: g.3632.peg.1203

Genes: g.3632.peg.482, g.3632.peg.1790, g.3632.peg.800, g.3632.peg.550, g.3632.peg.177, g.3632.peg.21, g.3632.peg.1203, g.3632.peg.208, g.3632.peg.1710, g.3632.peg.817, g.3632.peg.1170